Lipoic acid metabolism in Zobellia galactanivorans (strain DSM 12802 / CIP 106680 / NCIMB 13871 / Dsij)
Subsystem of Path2Models BMID000000140290, a genome-scale metabolic model of Zobellia galactanivorans (strain DSM 12802 / CIP 106680 / NCIMB 13871 / Dsij). It holds 4 reactions and 2 genes.
The model assigns no subsystems; reactions are grouped by the KEGG pathway of their KEGG reaction, so a group may be only a fragment of its pathway. Arrows are two-way because the pipeline did not curate directions.

1. protein N6-(octanoyl)lysine:sulfur sulfurtransferase, EC 2.8.1.8
   2 5'-deoxyadenosine + 2 L-methionine zwitterion + a [lipoyl-carrier protein] N6-lipoyl-L-lysine ⇌ 2 S-adenosyl-L-methionine + Protein N6-(octanoyl)lysine + 2 a sulfur acceptor  (intracellular)
   Genes: zobellia_711

2. octanoyl-[acp]:protein N6-octanoyltransferase, EC 2.3.1.181
   apoprotein + octanoyl-[acyl-carrier protein] ⇌ Protein N6-(octanoyl)lysine + holo-[acyl-carrier protein]  (intracellular)
   Genes: zobellia_950

3. lipoyl-[acp]:protein N6-lipoyltransferase, EC 2.3.1.181
   holo-[acyl-carrier protein] + a [lipoyl-carrier protein] N6-lipoyl-L-lysine ⇌ Lipoyl-[acp] + apoprotein  (intracellular)
   Genes: zobellia_950

4. octanoyl-[acp]:sulfur sulfurtransferase, EC 2.8.1.8
   2 5'-deoxyadenosine + 2 L-methionine zwitterion + Lipoyl-[acp] ⇌ 2 S-adenosyl-L-methionine + 2 a sulfur acceptor + octanoyl-[acyl-carrier protein]  (intracellular)
   Genes: zobellia_711